Mus musculus (SchroederLabWSU/ecMMU1868-TPS): Lysine metabolism
Organism: Mus musculus
84 reactions and 38 genes.

1. HMR 6975 (HMR_6975_EXP_1)
   S-Adenosyl-L-Methionine + Peptidyl-L-Lysine + 14.703 prot_M4KB43 -> Protein N6-Methyl-L-Lysine + S-Adenosyl-L-Homocysteine + Proton  (cytoplasm)
   Genes: Kmt2e

2. HMR 6975 (HMR_6975_EXP_10)
   S-Adenosyl-L-Methionine + Peptidyl-L-Lysine + 47.8115 prot_P55200 -> Protein N6-Methyl-L-Lysine + S-Adenosyl-L-Homocysteine + Proton  (cytoplasm)
   Genes: Kmt2a

3. HMR 6975 (HMR_6975_EXP_11)
   S-Adenosyl-L-Methionine + Peptidyl-L-Lysine + 23.0905 prot_Q6Q783 -> Protein N6-Methyl-L-Lysine + S-Adenosyl-L-Homocysteine + Proton  (cytoplasm)
   Genes: Kmt5c

4. HMR 6975 (HMR_6975_EXP_12)
   S-Adenosyl-L-Methionine + Peptidyl-L-Lysine + 70.8626 prot_B2RXP3 -> Protein N6-Methyl-L-Lysine + S-Adenosyl-L-Homocysteine + Proton  (cytoplasm)
   Genes: Setdb2

5. HMR 6975 (HMR_6975_EXP_13)
   S-Adenosyl-L-Methionine + Peptidyl-L-Lysine + 13.0577 prot_Q8CFT2 -> Protein N6-Methyl-L-Lysine + S-Adenosyl-L-Homocysteine + Proton  (cytoplasm)
   Genes: Setd1b

6. HMR 6975 (HMR_6975_EXP_14)
   S-Adenosyl-L-Methionine + Peptidyl-L-Lysine + 6.06814 prot_D3YYC3 -> Protein N6-Methyl-L-Lysine + S-Adenosyl-L-Homocysteine + Proton  (cytoplasm)
   Genes: Setdb1

7. HMR 6975 (HMR_6975_EXP_15)
   S-Adenosyl-L-Methionine + Peptidyl-L-Lysine + 7.81909 prot_Q8VHL1 -> Protein N6-Methyl-L-Lysine + S-Adenosyl-L-Homocysteine + Proton  (cytoplasm)
   Genes: Setd7

8. HMR 6975 (HMR_6975_EXP_16)
   S-Adenosyl-L-Methionine + Peptidyl-L-Lysine + 2.97597 prot_D3Z197 -> Protein N6-Methyl-L-Lysine + S-Adenosyl-L-Homocysteine + Proton  (cytoplasm)
   Genes: Nsd3

9. HMR 6975 (HMR_6975_EXP_17)
   S-Adenosyl-L-Methionine + Peptidyl-L-Lysine + 2.4264 prot_A0A0R4J074 -> Protein N6-Methyl-L-Lysine + S-Adenosyl-L-Homocysteine + Proton  (cytoplasm)
   Genes: Suv39h2

10. HMR 6975 (HMR_6975_EXP_18)
   S-Adenosyl-L-Methionine + Peptidyl-L-Lysine + 31.8628 prot_A0A286YE36 -> Protein N6-Methyl-L-Lysine + S-Adenosyl-L-Homocysteine + Proton  (cytoplasm)
   Genes: Nsd1

11. HMR 6975 (HMR_6975_EXP_19)
   S-Adenosyl-L-Methionine + Peptidyl-L-Lysine + 34.4997 prot_A0A0A0MQ73 -> Protein N6-Methyl-L-Lysine + S-Adenosyl-L-Homocysteine + Proton  (cytoplasm)
   Genes: Kmt2d

12. HMR 6975 (HMR_6975_EXP_2)
   S-Adenosyl-L-Methionine + Peptidyl-L-Lysine + 44.8015 prot_F8WI37 -> Protein N6-Methyl-L-Lysine + S-Adenosyl-L-Homocysteine + Proton  (cytoplasm)
   Genes: Kmt2c

13. HMR 6975 (HMR_6975_EXP_20)
   S-Adenosyl-L-Methionine + Peptidyl-L-Lysine + 4.44292 prot_Q80UJ9 -> Protein N6-Methyl-L-Lysine + S-Adenosyl-L-Homocysteine + Proton  (cytoplasm)
   Genes: Setmar

14. HMR 6975 (HMR_6975_EXP_21)
   S-Adenosyl-L-Methionine + Peptidyl-L-Lysine + 1.41216 prot_A0A0A6YWA0 -> Protein N6-Methyl-L-Lysine + S-Adenosyl-L-Homocysteine + Proton  (cytoplasm)
   Genes: Ehmt1

15. HMR 6975 (HMR_6975_EXP_22)
   S-Adenosyl-L-Methionine + Peptidyl-L-Lysine + 15.9724 prot_E9Q5F9 -> Protein N6-Methyl-L-Lysine + S-Adenosyl-L-Homocysteine + Proton  (cytoplasm)
   Genes: Setd2

16. HMR 6975 (HMR_6975_EXP_23)
   S-Adenosyl-L-Methionine + Peptidyl-L-Lysine + 0.0150009 prot_A0A0G2JGZ8 -> Protein N6-Methyl-L-Lysine + S-Adenosyl-L-Homocysteine + Proton  (cytoplasm)
   Genes: Kmt5a

17. HMR 6975 (HMR_6975_EXP_24)
   S-Adenosyl-L-Methionine + Peptidyl-L-Lysine + 3.18242 prot_Q3TIF7 -> Protein N6-Methyl-L-Lysine + S-Adenosyl-L-Homocysteine + Proton  (cytoplasm)
   Genes: Smyd3

18. HMR 6975 (HMR_6975_EXP_25)
   S-Adenosyl-L-Methionine + Peptidyl-L-Lysine + 0.551132 prot_A2CG77 -> Protein N6-Methyl-L-Lysine + S-Adenosyl-L-Homocysteine + Proton  (cytoplasm)
   Genes: Ehmt2

19. HMR 6975 (HMR_6975_EXP_3)
   S-Adenosyl-L-Methionine + Peptidyl-L-Lysine + 134.382 prot_E9PYH6 -> Protein N6-Methyl-L-Lysine + S-Adenosyl-L-Homocysteine + Proton  (cytoplasm)
   Genes: Setd1a

20. HMR 6975 (HMR_6975_EXP_4)
   S-Adenosyl-L-Methionine + Peptidyl-L-Lysine + 2.27167 prot_A2AC19 -> Protein N6-Methyl-L-Lysine + S-Adenosyl-L-Homocysteine + Proton  (cytoplasm)
   Genes: Suv39h1

21. HMR 6975 (HMR_6975_EXP_5)
   S-Adenosyl-L-Methionine + Peptidyl-L-Lysine + 11.5937 prot_E9Q6I8 -> Protein N6-Methyl-L-Lysine + S-Adenosyl-L-Homocysteine + Proton  (cytoplasm)
   Genes: Dot1l

22. HMR 6975 (HMR_6975_EXP_6)
   S-Adenosyl-L-Methionine + Peptidyl-L-Lysine + 26.1953 prot_F6W623 -> Protein N6-Methyl-L-Lysine + S-Adenosyl-L-Homocysteine + Proton  (cytoplasm)
   Genes: Kmt2b

23. HMR 6975 (HMR_6975_EXP_7)
   S-Adenosyl-L-Methionine + Peptidyl-L-Lysine + 2.87099 prot_Q8BVE8 -> Protein N6-Methyl-L-Lysine + S-Adenosyl-L-Homocysteine + Proton  (cytoplasm)
   Genes: Nsd2

24. HMR 6975 (HMR_6975_EXP_8)
   S-Adenosyl-L-Methionine + Peptidyl-L-Lysine + 4.00353 prot_Q3U8K7 -> Protein N6-Methyl-L-Lysine + S-Adenosyl-L-Homocysteine + Proton  (cytoplasm)
   Genes: Kmt5b

25. HMR 6975 (HMR_6975_EXP_9)
   S-Adenosyl-L-Methionine + Peptidyl-L-Lysine + 47.3271 prot_Q99MY8 -> Protein N6-Methyl-L-Lysine + S-Adenosyl-L-Homocysteine + Proton  (cytoplasm)
   Genes: Ash1l

26. S-Adenosyl-L-Methionine:Cytochrome-C-L-Lysine N6-Methyltransferase (HMR_6977_EXP_1)
   Protein N6,N6-Dimethyl-L-Lysine + S-Adenosyl-L-Methionine + 14.703 prot_M4KB43 -> Protein N6,N6,N6-Trimethyl-L-Lysine + S-Adenosyl-L-Homocysteine  (cytoplasm)
   Genes: Kmt2e

27. S-Adenosyl-L-Methionine:Cytochrome-C-L-Lysine N6-Methyltransferase (HMR_6977_EXP_10)
   Protein N6,N6-Dimethyl-L-Lysine + S-Adenosyl-L-Methionine + 47.8115 prot_P55200 -> Protein N6,N6,N6-Trimethyl-L-Lysine + S-Adenosyl-L-Homocysteine  (cytoplasm)
   Genes: Kmt2a

28. S-Adenosyl-L-Methionine:Cytochrome-C-L-Lysine N6-Methyltransferase (HMR_6977_EXP_11)
   Protein N6,N6-Dimethyl-L-Lysine + S-Adenosyl-L-Methionine + 23.0905 prot_Q6Q783 -> Protein N6,N6,N6-Trimethyl-L-Lysine + S-Adenosyl-L-Homocysteine  (cytoplasm)
   Genes: Kmt5c

29. S-Adenosyl-L-Methionine:Cytochrome-C-L-Lysine N6-Methyltransferase (HMR_6977_EXP_12)
   Protein N6,N6-Dimethyl-L-Lysine + S-Adenosyl-L-Methionine + 70.8626 prot_B2RXP3 -> Protein N6,N6,N6-Trimethyl-L-Lysine + S-Adenosyl-L-Homocysteine  (cytoplasm)
   Genes: Setdb2

30. S-Adenosyl-L-Methionine:Cytochrome-C-L-Lysine N6-Methyltransferase (HMR_6977_EXP_13)
   Protein N6,N6-Dimethyl-L-Lysine + S-Adenosyl-L-Methionine + 13.0577 prot_Q8CFT2 -> Protein N6,N6,N6-Trimethyl-L-Lysine + S-Adenosyl-L-Homocysteine  (cytoplasm)
   Genes: Setd1b

31. S-Adenosyl-L-Methionine:Cytochrome-C-L-Lysine N6-Methyltransferase (HMR_6977_EXP_14)
   Protein N6,N6-Dimethyl-L-Lysine + S-Adenosyl-L-Methionine + 6.06814 prot_D3YYC3 -> Protein N6,N6,N6-Trimethyl-L-Lysine + S-Adenosyl-L-Homocysteine  (cytoplasm)
   Genes: Setdb1

32. S-Adenosyl-L-Methionine:Cytochrome-C-L-Lysine N6-Methyltransferase (HMR_6977_EXP_15)
   Protein N6,N6-Dimethyl-L-Lysine + S-Adenosyl-L-Methionine + 7.81909 prot_Q8VHL1 -> Protein N6,N6,N6-Trimethyl-L-Lysine + S-Adenosyl-L-Homocysteine  (cytoplasm)
   Genes: Setd7

33. S-Adenosyl-L-Methionine:Cytochrome-C-L-Lysine N6-Methyltransferase (HMR_6977_EXP_16)
   Protein N6,N6-Dimethyl-L-Lysine + S-Adenosyl-L-Methionine + 2.97597 prot_D3Z197 -> Protein N6,N6,N6-Trimethyl-L-Lysine + S-Adenosyl-L-Homocysteine  (cytoplasm)
   Genes: Nsd3

34. S-Adenosyl-L-Methionine:Cytochrome-C-L-Lysine N6-Methyltransferase (HMR_6977_EXP_17)
   Protein N6,N6-Dimethyl-L-Lysine + S-Adenosyl-L-Methionine + 2.4264 prot_A0A0R4J074 -> Protein N6,N6,N6-Trimethyl-L-Lysine + S-Adenosyl-L-Homocysteine  (cytoplasm)
   Genes: Suv39h2

35. S-Adenosyl-L-Methionine:Cytochrome-C-L-Lysine N6-Methyltransferase (HMR_6977_EXP_18)
   Protein N6,N6-Dimethyl-L-Lysine + S-Adenosyl-L-Methionine + 31.8628 prot_A0A286YE36 -> Protein N6,N6,N6-Trimethyl-L-Lysine + S-Adenosyl-L-Homocysteine  (cytoplasm)
   Genes: Nsd1

36. S-Adenosyl-L-Methionine:Cytochrome-C-L-Lysine N6-Methyltransferase (HMR_6977_EXP_19)
   Protein N6,N6-Dimethyl-L-Lysine + S-Adenosyl-L-Methionine + 34.4997 prot_A0A0A0MQ73 -> Protein N6,N6,N6-Trimethyl-L-Lysine + S-Adenosyl-L-Homocysteine  (cytoplasm)
   Genes: Kmt2d

37. S-Adenosyl-L-Methionine:Cytochrome-C-L-Lysine N6-Methyltransferase (HMR_6977_EXP_2)
   Protein N6,N6-Dimethyl-L-Lysine + S-Adenosyl-L-Methionine + 44.8015 prot_F8WI37 -> Protein N6,N6,N6-Trimethyl-L-Lysine + S-Adenosyl-L-Homocysteine  (cytoplasm)
   Genes: Kmt2c

38. S-Adenosyl-L-Methionine:Cytochrome-C-L-Lysine N6-Methyltransferase (HMR_6977_EXP_20)
   Protein N6,N6-Dimethyl-L-Lysine + S-Adenosyl-L-Methionine + 4.44292 prot_Q80UJ9 -> Protein N6,N6,N6-Trimethyl-L-Lysine + S-Adenosyl-L-Homocysteine  (cytoplasm)
   Genes: Setmar

39. S-Adenosyl-L-Methionine:Cytochrome-C-L-Lysine N6-Methyltransferase (HMR_6977_EXP_21)
   Protein N6,N6-Dimethyl-L-Lysine + S-Adenosyl-L-Methionine + 1.41216 prot_A0A0A6YWA0 -> Protein N6,N6,N6-Trimethyl-L-Lysine + S-Adenosyl-L-Homocysteine  (cytoplasm)
   Genes: Ehmt1

40. S-Adenosyl-L-Methionine:Cytochrome-C-L-Lysine N6-Methyltransferase (HMR_6977_EXP_22)
   Protein N6,N6-Dimethyl-L-Lysine + S-Adenosyl-L-Methionine + 15.9724 prot_E9Q5F9 -> Protein N6,N6,N6-Trimethyl-L-Lysine + S-Adenosyl-L-Homocysteine  (cytoplasm)
   Genes: Setd2

41. S-Adenosyl-L-Methionine:Cytochrome-C-L-Lysine N6-Methyltransferase (HMR_6977_EXP_23)
   Protein N6,N6-Dimethyl-L-Lysine + S-Adenosyl-L-Methionine + 0.0150009 prot_A0A0G2JGZ8 -> Protein N6,N6,N6-Trimethyl-L-Lysine + S-Adenosyl-L-Homocysteine  (cytoplasm)
   Genes: Kmt5a

42. S-Adenosyl-L-Methionine:Cytochrome-C-L-Lysine N6-Methyltransferase (HMR_6977_EXP_24)
   Protein N6,N6-Dimethyl-L-Lysine + S-Adenosyl-L-Methionine + 3.18242 prot_Q3TIF7 -> Protein N6,N6,N6-Trimethyl-L-Lysine + S-Adenosyl-L-Homocysteine  (cytoplasm)
   Genes: Smyd3

43. S-Adenosyl-L-Methionine:Cytochrome-C-L-Lysine N6-Methyltransferase (HMR_6977_EXP_25)
   Protein N6,N6-Dimethyl-L-Lysine + S-Adenosyl-L-Methionine + 0.551132 prot_A2CG77 -> Protein N6,N6,N6-Trimethyl-L-Lysine + S-Adenosyl-L-Homocysteine  (cytoplasm)
   Genes: Ehmt2

44. S-Adenosyl-L-Methionine:Cytochrome-C-L-Lysine N6-Methyltransferase (HMR_6977_EXP_3)
   Protein N6,N6-Dimethyl-L-Lysine + S-Adenosyl-L-Methionine + 134.382 prot_E9PYH6 -> Protein N6,N6,N6-Trimethyl-L-Lysine + S-Adenosyl-L-Homocysteine  (cytoplasm)
   Genes: Setd1a

45. S-Adenosyl-L-Methionine:Cytochrome-C-L-Lysine N6-Methyltransferase (HMR_6977_EXP_4)
   Protein N6,N6-Dimethyl-L-Lysine + S-Adenosyl-L-Methionine + 2.27167 prot_A2AC19 -> Protein N6,N6,N6-Trimethyl-L-Lysine + S-Adenosyl-L-Homocysteine  (cytoplasm)
   Genes: Suv39h1

46. S-Adenosyl-L-Methionine:Cytochrome-C-L-Lysine N6-Methyltransferase (HMR_6977_EXP_5)
   Protein N6,N6-Dimethyl-L-Lysine + S-Adenosyl-L-Methionine + 11.5937 prot_E9Q6I8 -> Protein N6,N6,N6-Trimethyl-L-Lysine + S-Adenosyl-L-Homocysteine  (cytoplasm)
   Genes: Dot1l

47. S-Adenosyl-L-Methionine:Cytochrome-C-L-Lysine N6-Methyltransferase (HMR_6977_EXP_6)
   Protein N6,N6-Dimethyl-L-Lysine + S-Adenosyl-L-Methionine + 26.1953 prot_F6W623 -> Protein N6,N6,N6-Trimethyl-L-Lysine + S-Adenosyl-L-Homocysteine  (cytoplasm)
   Genes: Kmt2b

48. S-Adenosyl-L-Methionine:Cytochrome-C-L-Lysine N6-Methyltransferase (HMR_6977_EXP_7)
   Protein N6,N6-Dimethyl-L-Lysine + S-Adenosyl-L-Methionine + 2.87099 prot_Q8BVE8 -> Protein N6,N6,N6-Trimethyl-L-Lysine + S-Adenosyl-L-Homocysteine  (cytoplasm)
   Genes: Nsd2

49. S-Adenosyl-L-Methionine:Cytochrome-C-L-Lysine N6-Methyltransferase (HMR_6977_EXP_8)
   Protein N6,N6-Dimethyl-L-Lysine + S-Adenosyl-L-Methionine + 4.00353 prot_Q3U8K7 -> Protein N6,N6,N6-Trimethyl-L-Lysine + S-Adenosyl-L-Homocysteine  (cytoplasm)
   Genes: Kmt5b

50. S-Adenosyl-L-Methionine:Cytochrome-C-L-Lysine N6-Methyltransferase (HMR_6977_EXP_9)
   Protein N6,N6-Dimethyl-L-Lysine + S-Adenosyl-L-Methionine + 47.3271 prot_Q99MY8 -> Protein N6,N6,N6-Trimethyl-L-Lysine + S-Adenosyl-L-Homocysteine  (cytoplasm)
   Genes: Ash1l

51. Acetylation of Lysine (LYSACm)
   Acetyl Coenzyme A [mitochondrion] + L-Lysine [mitochondrion] + 0.912804 prot_standard [cytoplasm] -> Acetyl-L-Lysine [mitochondrion] + Coenzyme A [mitochondrion] + Proton [mitochondrion]

52. L-lysine oxidase, peroxisomal (LYSOXp), EC 1.4.3.14
   Water [peroxisome] + L-Lysine [peroxisome] + Oxygen [peroxisome] + 0.912804 prot_standard [cytoplasm] -> 6-Amino-2-Oxohexanoic Acid [peroxisome] + Hydrogen Peroxide [peroxisome] + Ammonium [peroxisome]

53. PPD2CSPp
   6-Amino-2-Oxohexanoic Acid [peroxisome] + 0.912804 prot_standard [cytoplasm] -> 1-Piperideine-2-Carboxylate [peroxisome] + Water [peroxisome]

54. Delta1-piperideine-2-carboxylate reductase, perixosomal (1PPDCRp), EC 1.5.1.1, 1.5.1.21
   1-Piperideine-2-Carboxylate [peroxisome] + Proton [peroxisome] + Nicotinamide Adenine Dinucleotide - Reduced [peroxisome] + 0.912804 prot_standard [cytoplasm] -> L-Pipecolic Acid [peroxisome] + Nicotinamide Adenine Dinucleotide [peroxisome]

55. L-pipecolate oxidase, peroxisomal (LPCOXp), EC 1.5.3.7
   L-Pipecolic Acid [peroxisome] + Oxygen [peroxisome] + 0.64443 prot_Q3UEJ8 [cytoplasm] -> Hydrogen Peroxide [peroxisome] + Proton [peroxisome] + 1-Piperideine-6-Carboxylate [peroxisome]
   Genes: Pipox

56. L-2-aminoadipate shuttle (cytosol/mitochondria) (2AMADPTm)
   L-2-Aminoadipate [cytoplasm] + 2-Oxoglutarate [mitochondrion] + 17.2077 prot_B6CI26 [cytoplasm] -> L-2-Aminoadipate [mitochondrion] + 2-Oxoglutarate [cytoplasm]
   Genes: Slc25a21

57. L-2-Aminoadipate:2-oxoglutarate aminotransferase Lysine biosynthesis / Lysine degradation EC:2.6.1.39 (r0450)
   L-2-Aminoadipate [mitochondrion] + 2-Oxoglutarate [mitochondrion] + 25.3585 prot_Q3UNS8 [cytoplasm] -> 2-Oxoadipate [mitochondrion] + L-Glutamate [mitochondrion]
   Genes: Aadat

58. 2-Oxoadipate:lipoamde 2-oxidoreductase(decarboxylating and acceptor-succinylating) (mitochondria) (2OXOADOXm), EC 1.2.1.52, 1.2.4.2, 1.8.1.4, 2.3.1.61
   2-Oxoadipate [mitochondrion] + Coenzyme A [mitochondrion] + Nicotinamide Adenine Dinucleotide [mitochondrion] + 0.00198307 prot_A0A1Y7VN44 [cytoplasm] + 0.00711995 prot_A2AWH7 [cytoplasm] + 0.0168703 prot_Q3TIE8 [cytoplasm] + 0.035981 prot_Q60597 [cytoplasm] -> Carbon Dioxide [mitochondrion] + Glutaryl Coenzyme A [mitochondrion] + Nicotinamide Adenine Dinucleotide - Reduced [mitochondrion]
   Genes: Ogdh and Dld and Pdhx and Dlst

59. Formation of Glutaconyl Coenzyme A (GLUTACOAm)
   Flavin Adenine Dinucleotide Oxidized [mitochondrion] + Glutaryl Coenzyme A [mitochondrion] + 0.912804 prot_standard [cytoplasm] -> Flavin Adenine Dinucleotide Reduced [mitochondrion] + Glutaconyl Coenzyme A [mitochondrion]

60. Formation of Glutaconic Acid (GLUTCONm)
   Glutaconyl Coenzyme A [mitochondrion] + Water [mitochondrion] + 0.912804 prot_standard [cytoplasm] -> Coenzyme A [mitochondrion] + Glutaconate [mitochondrion] + Proton [mitochondrion]

61. Acyl Coenzyme A Dehydrogenase for Glutaryl Coenzyme A, Forming Trans-Delta-2-Glutaryl Coenzyme A (TD2GLTRCOAm)
   Flavin Adenine Dinucleotide Oxidized [mitochondrion] + Glutaryl Coenzyme A [mitochondrion] + 0.912804 prot_standard [cytoplasm] -> Flavin Adenine Dinucleotide Reduced [mitochondrion] + Trans-Delta-2-Glutaryl Coenzyme A [mitochondrion]

62. Acyl Coenzyme A Dehydrogenase for Glutaryl Coenzyme A, Forming 3-Hydroxy-Glutaryl Coenzyme A (3HGLUTCOAm)
   Water [mitochondrion] + 0.912804 prot_standard [cytoplasm] + Trans-Delta-2-Glutaryl Coenzyme A [mitochondrion] -> 3-Hydroxy-Glutaryl Coenzyme A [mitochondrion]

63. Formation of 3-Hydroxy-Glutarate (3OHGLUTACm)
   3-Hydroxy-Glutaryl Coenzyme A [mitochondrion] + Water [mitochondrion] + 0.912804 prot_standard [cytoplasm] -> 3-Hydroxy-Glutarate [mitochondrion] + Coenzyme A [mitochondrion] + Proton [mitochondrion]

64. L-2-Aminoadipate:2-oxoglutarate aminotransferase Lysine biosynthesis / Lysine degradation EC:2.6.1.39 (reversible) (r0450_REV)
   2-Oxoadipate [mitochondrion] + L-Glutamate [mitochondrion] + 0.0927536 prot_Q3UNS8 [cytoplasm] -> L-2-Aminoadipate [mitochondrion] + 2-Oxoglutarate [mitochondrion]
   Genes: Aadat

65. Saccharopine dehydrogenase (NADP, L-lysine forming), mitochondrial (SACCD3m), EC 1.5.1.8
   2-Oxoglutarate [mitochondrion] + Proton [mitochondrion] + L-Lysine [mitochondrion] + Nicotinamide Adenine Dinucleotide Phosphate - Reduced [mitochondrion] + 0.213666 prot_Q3UEQ9 [cytoplasm] -> Water [mitochondrion] + Nicotinamide Adenine Dinucleotide Phosphate [mitochondrion] + L-Saccharopinate [mitochondrion]
   Genes: Aass

66. Saccharopine dehydrogenase (NAD, L-glutamate forming), mitochondrial (SACCD4m), EC 1.5.1.10, 1.5.1.9
   Water [mitochondrion] + Nicotinamide Adenine Dinucleotide Phosphate [mitochondrion] + 0.213666 prot_Q3UEQ9 [cytoplasm] + L-Saccharopinate [mitochondrion] -> L-Allysine [mitochondrion] + L-Glutamate [mitochondrion] + Proton [mitochondrion] + Nicotinamide Adenine Dinucleotide Phosphate - Reduced [mitochondrion]
   Genes: Aass

67. L-aminoadipate-semialdehyde dehydrogenase (NADH), mitochondrial (AASAD3m), EC 1.2.1.31
   L-Allysine [mitochondrion] + Water [mitochondrion] + Nicotinamide Adenine Dinucleotide [mitochondrion] + 0.912804 prot_standard [cytoplasm] -> L-2-Aminoadipate [mitochondrion] + 2 Proton [mitochondrion] + Nicotinamide Adenine Dinucleotide - Reduced [mitochondrion]

68. N6-(L-1,3-Dicarboxypropyl)-L-lysine:NAD+ oxidoreductase; N6-(L-1,3-Dicarboxypropyl)-L-lysine:NAD+ oxidoreductase (L-glutamate-forming) Lysine degradation EC:1.5.1.9 (reversible) (r0525_REV)
   L-Allysine [mitochondrion] + L-Glutamate [mitochondrion] + Proton [mitochondrion] + Nicotinamide Adenine Dinucleotide - Reduced [mitochondrion] + 0.213666 prot_Q3UEQ9 [cytoplasm] -> Water [mitochondrion] + Nicotinamide Adenine Dinucleotide [mitochondrion] + L-Saccharopinate [mitochondrion]
   Genes: Aass

69. N6-(L-1,3-Dicarboxypropyl)-L-lysine:NAD+ oxidoreductase; N6-(L-1,3-Dicarboxypropyl)-L-lysine:NAD+ oxidoreductase (L-glutamate-forming) Lysine degradation EC:1.5.1.9 (r0525)
   Water [mitochondrion] + Nicotinamide Adenine Dinucleotide [mitochondrion] + 0.213666 prot_Q3UEQ9 [cytoplasm] + L-Saccharopinate [mitochondrion] -> L-Allysine [mitochondrion] + L-Glutamate [mitochondrion] + Proton [mitochondrion] + Nicotinamide Adenine Dinucleotide - Reduced [mitochondrion]
   Genes: Aass

70. 2 aminoadipate transaminase (reversible) (AATA_REV), EC 2.6.1.39
   L-2-Aminoadipate + 2-Oxoglutarate + 25.3585 prot_Q3UNS8 -> 2-Oxoadipate + L-Glutamate  (cytoplasm)
   Genes: Aadat

71. 2 aminoadipate transaminase (AATA), EC 2.6.1.39
   2-Oxoadipate + L-Glutamate + 0.0927536 prot_Q3UNS8 -> L-2-Aminoadipate + 2-Oxoglutarate  (cytoplasm)
   Genes: Aadat

72. 4-Trimethylammoniobutanoate,2-oxoglutarate:oxygen oxidoreductase (3-hydroxylating) (BBHOX), EC 1.14.11.1
   4-(Trimethylammonio)Butanoate + 2-Oxoglutarate + Oxygen + 2.43459 prot_Q924Y0 -> Carbon Dioxide + L-Carnitine + Succinate  (cytoplasm)
   Genes: Bbox1

73. Trimethyllysine dioxygenase (TMLYSOX), EC 1.14.11.8
   2-Oxoglutarate + Oxygen + 162.181 prot_Q91ZE0 + N6,N6,N6-Trimethyl-L-Lysine -> 3-Hydroxy-N6,N6,N6-Trimethyl-L-Lysine + Carbon Dioxide + Succinate  (cytoplasm)
   Genes: Tmlhe

74. Glycine hydroxymethyltransferase (GHMT3), EC 4.1.2.-
   3-Hydroxy-N6,N6,N6-Trimethyl-L-Lysine + Proton + 263.071 prot_G3UZZ9 -> 4-Trimethylammoniobutanal + Glycine  (cytoplasm)
   Genes: Shmt1

75. 4-trimethylaminobutyraldehyde dehydrogenase (TMABADH), EC 1.2.1.47
   4-Trimethylammoniobutanal + Water + Nicotinamide Adenine Dinucleotide + 0.2203 prot_A7VL18 -> 4-(Trimethylammonio)Butanoate + 2 Proton + Nicotinamide Adenine Dinucleotide - Reduced  (cytoplasm)
   Genes: Aldh9a1

76. Hydroxylation of 2-Oxoadipate (ADPOHc)
   2-Oxoadipate + Proton + Nicotinamide Adenine Dinucleotide - Reduced + 0.912804 prot_standard -> 2-Hydroxyadipic Acid + Nicotinamide Adenine Dinucleotide  (cytoplasm)

77. Hydroxylation of 2-Oxoadipate (reversible) (ADPOHc_REV)
   2-Hydroxyadipic Acid + Nicotinamide Adenine Dinucleotide + 0.912804 prot_standard -> 2-Oxoadipate + Proton + Nicotinamide Adenine Dinucleotide - Reduced  (cytoplasm)

78. AAPSAS (AADSACYCL), EC 1.2.1.31, 1.4.1.18
   Water + Proton + 0.912804 prot_standard + 1-Piperideine-6-Carboxylate -> L-Allysine  (cytoplasm)

79. AAPSAS (reversible) (AADSACYCL_REV), EC 1.2.1.31, 1.4.1.18
   L-Allysine + 0.912804 prot_standard -> Water + Proton + 1-Piperideine-6-Carboxylate  (cytoplasm)

80. L-aminoadipate-semialdehyde dehydrogenase (NADH) (AASAD3), EC 1.2.1.31
   L-Allysine + Water + Nicotinamide Adenine Dinucleotide + 0.0135648 prot_E9Q1G1 -> L-2-Aminoadipate + 2 Proton + Nicotinamide Adenine Dinucleotide - Reduced  (cytoplasm)
   Genes: Aldh7a1

81. Hydrolysis of Acetyl-Lysine (ACLYSHYc)
   Acetyl-L-Lysine + Water + 0.912804 prot_standard -> Acetate + L-Lysine  (cytoplasm)

82. Hydrolysis of Acetyl-Lysine (reversible) (ACLYSHYc_REV)
   Acetate + L-Lysine + 0.912804 prot_standard -> Acetyl-L-Lysine + Water  (cytoplasm)

83. Formation of Homocitrulline (HMCRNc)
   Carbamoyl Phosphate + L-Lysine + 0.912804 prot_standard -> Proton + Homocitrulline + Orthophosphate  (cytoplasm)

84. Formation of Homocitrulline (reversible) (HMCRNc_REV)
   Proton + Homocitrulline + Orthophosphate + 0.912804 prot_standard -> Carbamoyl Phosphate + L-Lysine  (cytoplasm)

Genes: Slc25a21, Ogdh, Dld, Pdhx, Dlst, Aldh7a1, Aadat, Bbox1, Shmt1, Kmt2e, Kmt2a, Kmt5c, Setdb2, Setd1b, Setdb1, Setd7, Nsd3, Suv39h2, Nsd1, Kmt2d, Kmt2c, Setmar, Ehmt1, Setd2, Kmt5a, Smyd3, Ehmt2, Setd1a, Suv39h1, Dot1l, Kmt2b, Nsd2, Kmt5b, Ash1l, Pipox, Aass, Aldh9a1, Tmlhe